# De Novo Triacylglycerol Biosynthesis TG(20:0/22:4(7Z,10Z,13Z,16Z)/18:3(6Z,9Z,12Z)) (PW154583)

Organism: Bos taurus
Category: Metabolic
Propagated by homology from PW020181

## Description
A triglyceride (TG, triacylglycerol, TAG, or triacylglyceride) is an ester derived from glycerol and three fatty acids. Triglycerides are the main constituents of body fat in humans and other animals, as well as vegetable fat. They are also present in the blood to enable the bidirectional transference of adipose fat and blood glucose from the liver, and are a major component of human skin oils. (Wikipedia) De novo biosynthesis of triglycerides is also known as the phosphatidic acid pathway, and it is mainly associated with the liver and adipose tissue. All membrane-localized enzymes are coloured dark green in the image. First, dihydroxyacetone phosphate (or glycerone phosphate) from glycolysis is used by the cytosolic enzyme glycerol-3-phosphate dehydrogenase [NAD(+)] to synthesize sn-glycerol 3-phosphate. Second, the mitochondrial outer membrane enzyme glycerol-3-phosphate acyltransferase esterifies an acyl-group to the sn-1 position of sn-glycerol 3-phosphate to form 1-acyl-sn-glycerol 3-phosphate (lysophosphatidic acid or LPA). The next three steps are localized to the endoplasmic reticulum membrane. The enzyme 1-acyl-sn-glycerol-3-phosphate acyltransferase converts LPA into phosphatidic acid (1,2-diacyl-sn-glycerol 3-phosphate) by esterifying an acyl-group to the sn-2 position of the glycerol backbone. Next, magnesium-dependent phosphatidate phosphatase catalyzes the conversion of phosphatidic acid into diacylglycerol. Last, the enzyme diacylglycerol O-acyltransferase synthesizes triacylglycerol from diacylglycerol and a fatty acyl-CoA.

## Proteins
Glycerol-3-phosphate dehydrogenase [NAD(+)], cytoplasmic (GPD1, Q5EA88)

## Metabolites
Adrenoyl-CoA; Coenzyme A; DG(20:0/22:4(7Z,10Z,13Z,16Z)/0:0); Dihydroxyacetone phosphate; Eicosanoyl-CoA; Glycerol 3-phosphate; Hydrogen Ion; LysoPA(20:0/0:0); NAD; NADH; PA(20:0/22:4(7Z,10Z,13Z,16Z)); Phosphate; TG(20:0/22:4(7Z,10Z,13Z,16Z)/18:3(6Z,9Z,12Z)); Water; γ-Linolenoyl-CoA

## Reactions among these elements
1. Dihydroxyacetone phosphate + NADH => Glycerol 3-phosphate + NAD; catalysed by Glycerol-3-phosphate dehydrogenase [NAD(+)], cytoplasmic (GPD1)
2. Eicosanoyl-CoA + Glycerol 3-phosphate => Coenzyme A + LysoPA(20:0/0:0); catalysed by Glycerol-3-phosphate acyltransferase (GNPAT)
3. LysoPA(20:0/0:0) + Adrenoyl-CoA => Coenzyme A + PA(20:0/22:4(7Z,10Z,13Z,16Z)); catalysed by 1-Acyl-sn-glycerol-3-phosphate acyltransferase (AGPAT1)
4. PA(20:0/22:4(7Z,10Z,13Z,16Z)) + Water => DG(20:0/22:4(7Z,10Z,13Z,16Z)/0:0) + Phosphate; catalysed by Phosphatidate phosphatase
5. DG(20:0/22:4(7Z,10Z,13Z,16Z)/0:0) + γ-Linolenoyl-CoA => TG(20:0/22:4(7Z,10Z,13Z,16Z)/18:3(6Z,9Z,12Z)) + Coenzyme A; catalysed by Diacylglycerol O-acyltransferase